One subsystem of Path2Models BMID000000141224, a genome-scale metabolic model of Sinorhizobium medicae (strain WSM419): 6 reactions.
The model assigns no subsystems; reactions are grouped by the KEGG pathway of their KEGG reaction, so a group may be only a fragment of its pathway. Arrows are two-way because the pipeline did not curate directions.

1. 4,5:9,10-diseco-3-hydroxy-5,9,17-trioxoandrosta-1(10),2-diene-4-oate hydrolase ( (2Z,4Z)-2-hydroxyhexa-2,4-dienoate-forming), EC 3.7.1.17
   H2O + 3-Hydroxy-5,9,17-trioxo-4,5:9,10-disecoandrosta-1(10),2-dien-4-oate <=> H(+) + 2-Hydroxy-cis-hex-2,4-dienoate + 9,17-dioxo-1,2,3,4,10,19-hexanorandrostan-5-oate  (intracellular)
   KEGG R09883

2. 3,4-Dihydroxy-9,10-secoandrosta-1,3,5(10)-triene-9,17-dione:oxygen 4,5-oxidoreductase (decyclizing), EC 1.13.11.25
   H(+) + 3-Hydroxy-5,9,17-trioxo-4,5:9,10-disecoandrosta-1(10),2-dien-4-oate <=> 3,4-dihydroxy-9,10-secoandrosta-1,3,5(10)-triene-9,17-dione + dioxygen  (intracellular)
   KEGG R04597

3. 3-hydroxy-9,10-secoandrosta-1,3,5(10)-triene-9,17-dione,FMNH2:oxygen oxidoreductase, EC 1.14.14.12
   H(+) + H2O + 3,4-dihydroxy-9,10-secoandrosta-1,3,5(10)-triene-9,17-dione + flavin mononucleotide <=> FMNH2 + dioxygen + 3-hydroxy-9,10-secoandrosta-1,3,5(10)-triene-9,17-dione  (intracellular)
   KEGG R09819

4. R09885
   3-hydroxy-9,10-secoandrosta-1,3,5(10)-triene-9,17-dione <=> 9alpha-hydroxyandrosta-1,4-diene-3,17-dione  (intracellular)
   KEGG R09885

5. androsta-1,4-diene-3,17-dione,NADH:oxygen oxidoreductase (9alpha-hydroxylating), EC 1.14.13.142
   H2O + 9alpha-hydroxyandrosta-1,4-diene-3,17-dione + NAD(+) <=> H(+) + NADH(2-) + androsta-1,4-diene-3,17-dione + dioxygen  (intracellular)
   KEGG R09860

6. androstenedione:acceptor Delta1-oxidoreductase, EC 1.3.99.4
   androstenedione + an oxidized electron acceptor <=> AH2 + androsta-1,4-diene-3,17-dione  (intracellular)
   KEGG R09884

Subsystem: Steroid degradation